iLB1027_lipid (pwendering/respiration_modelling): Modeling: ATP maintenance
Organism: an organism or community that the file does not name
3 reactions.

reaction | equation | compartment | EC | gene rule | PMID
Non-growth associated ATP maintenance | H2O + ATP -> H+ + Phosphate + ADP | cytoplasm | 3.6.1.15, 3.6.1.3, 3.6.1.5 | - | -
Non-growth associated ATP maintenance | H2O + ATP -> H+ + Phosphate + ADP | chloroplast | 3.6.1.15, 3.6.1.3, 3.6.1.5 | - | -
Non-growth associated ATP maintenance | H2O + ATP -> H+ + Phosphate + ADP | mitochondrion | 3.6.1.15, 3.6.1.3, 3.6.1.5 | - | -